Folate biosynthesis in Prevotella jejuni
Subsystem of 1177574.116 (emmamglass/ProbioticsAndWomensHealth), a genome-scale metabolic model of Prevotella jejuni. It holds 14 reactions and 15 genes.
The model file names no subsystems; reactions are grouped by the subsystem or pathway that their identifiers have in BiGG, VMH, KEGG or MetaCyc, so a group may be only a fragment of its pathway.
Identifiers like hmr:Hipma_1247 are KEGG genes, often of other species, which seem to stand in for this genome's matching genes.

reaction | equation | compartment | EC | gene rule | PMID
Gtp 8,9-Hydrolase | H2O + GTP => Formamidopyrimidine nucleoside triphosphate + H+ | cytosol | 3.5.4.16 | hmr:Hipma_1247 or wsu:WS2117 or pje:CRM71_02510 | -
Formamidopyrimidine Nucleoside Triphosphate Amidohydrolase | H2O + Formamidopyrimidine nucleoside triphosphate <=> Formate + 2,5-Diaminopyrimidine nucleoside triphosphate + H+ | cytosol | 3.5.4.16 | hmr:Hipma_1247 or wsu:WS2117 or pje:CRM71_02510 | -
2,5-Diaminopyrimidine Nucleoside Triphosphate Mutase | 2,5-Diaminopyrimidine nucleoside triphosphate <=> 2,5-Diamino-6-(5'-triphosphoryl-3',4'-trihydroxy-2'-oxopentyl)- amino-4-oxopyrimidine | cytosol | 3.5.4.16 | hmr:Hipma_1247 or wsu:WS2117 or pje:CRM71_02510 | -
2-Amino-4-Hydroxy-6-(Erythro-1,2,3-Trihydroxypropyl) Dihydropteridine Triphosphate Hydrolase | 2,5-Diamino-6-(5'-triphosphoryl-3',4'-trihydroxy-2'-oxopentyl)- amino-4-oxopyrimidine => 7,8-Dihydroneopterin 3'-triphosphate + H2O | cytosol | 3.5.4.16 | hmr:Hipma_1247 or wsu:WS2117 or pje:CRM71_02510 | -
2-Amino-4-Hydroxy-6-(Erythro-1,2,3-Trihydroxypropyl) Dihydropteridine Triphosphate Phosphohydrolase (Alkaline Optimum) | 3 H2O + 7,8-Dihydroneopterin 3'-triphosphate => Dihydroneopterin + 3 Phosphate + 2 H+ | cytosol | 3.1.3.1 | llm:llmg_1854 | -
Dihydroneopterin Aldolase | Dihydroneopterin <=> Glycolaldehyde + 6-hydroxymethyl dihydropterin | cytosol | 4.1.2.25 | pje:CRM71_14215 | -
2-amino-4-hydroxy-6-hydroxymethyldihydropteridine diphosphokinase | 6-hydroxymethyl dihydropterin + ATP <=> 2-Amino-4-hydroxy-6-hydroxymethyl-7-8-dihydropteridinediphosphate + AMP + 2 H+ | cytosol | 2.7.6.3 | pje:CRM71_02730 or pje:CRM71_04740 | -
(2-amino-4-hydroxy-7,8-dihydropteridin-6-yl)methyl-diphosphate:4-aminobenzoate 2-amino-4-hydroxydihydropteridine-6-methenyltransferase | ABEE + 2-Amino-4-hydroxy-6-hydroxymethyl-7-8-dihydropteridinediphosphate => Dihydropteroate + PPi | cytosol | 2.5.1.15 | pje:CRM71_07155 | -
2-Amino-4-hydroxy-6-hydroxymethyl-7,8-dihydropteridine:4- | ABEE + 6-hydroxymethyl dihydropterin <=> H2O + Dihydropteroate | cytosol | 2.5.1.15 | pje:CRM71_07155 | -
7,8-dihydrofolate synthetase | ATP + L-Glutamate + Dihydropteroate => ADP + Phosphate + H+ + Dihydrofolate | cytosol | 6.3.2.12, 6.3.2.17 | pje:CRM71_12750 | -
Aminodeoxychorismate Synthase | L-Glutamine + Chorismate <=> ADC + L-Glutamate | cytosol | 2.6.1.85 | pje:CRM71_08545 | -
Aminodeoxychorismate Lyase | ADC => Pyruvate + H+ + ABEE | cytosol | 4.1.3.38 | pje:CRM71_08540 | -
7-carboxy-7-carbaguanine:ammonia ligase (ADP-forming) | 2-amino-4-oxo-4,7-dihydro-3H-pyrrolo[2,3-d]pyrimidine-5-carboxylate + ATP + NH3 => 7-Cyano-7-deazaguanine + H2O + ADP + Phosphate + H+ | cytosol | 6.3.4.20 | pje:CRM71_09510 | -
Molybdenum Cofactor Biosynthesis Protein 1 | H2O + GTP => 8-amino-2,12,12-trihydroxy-4,4a,5a,6,9,10,11,11a,12,12a-decahydro-[1,3,2]dioxaphosphinino[4',5':5,6]pyrano[3,2-g]pteridine 2-oxide + PPi + H+ | cytosol | 4.1.99.18 | hms:HMU06050 or mtuh:I917_06110 or dhd:Dhaf_1930 | -

Genes: hmr:Hipma_1247, wsu:WS2117, pje:CRM71_02510, pje:CRM71_02730, pje:CRM71_04740, pje:CRM71_08545, pje:CRM71_07155, pje:CRM71_09510, pje:CRM71_12750, hms:HMU06050, mtuh:I917_06110, dhd:Dhaf_1930, llm:llmg_1854, pje:CRM71_14215, pje:CRM71_08540